Glycerophospholipid metabolism in an organism or community that the file does not name (part 1 of 2)
Subsystem of GCF_000349945.1 (allons42/eBiota), a genome-scale metabolic model of an organism or community that the file does not name. It holds 172 reactions and 21 genes.
The model file names no subsystems; reactions are grouped by the subsystem or pathway that their identifiers have in BiGG, VMH, KEGG or MetaCyc, so a group may be only a fragment of its pathway.

1. Acyl-(acyl carrier protein):phosphate acyltransferase (C12:0)
   Dodecanoyl-ACP (n-C12:0ACP) + H+ + Phosphate -> Acyl carrier protein + Dodecanoly-phosphate (n-C12:0)  (cytosol)
   Genes: WP_015436459.1 or (WP_015436455.1 and WP_015436459.1)

2. Acyl-phosphate:glycerol-3-phosphate acyltransferase (C12:0)
   Dodecanoly-phosphate (n-C12:0) + Glycerol 3-phosphate -> 1-dodecanoyl-sn-glycerol 3-phosphate + H+ + Phosphate  (cytosol)
   Genes: WP_015434898.1

3. 1-tetradecanoyl-sn-glycerol 3-phosphate O-acyltransferase (n-C12:0), EC 2.3.1.51
   1-dodecanoyl-sn-glycerol 3-phosphate + Dodecanoyl-ACP (n-C12:0ACP) -> Acyl carrier protein + 1,2-didodecanoyl-sn-glycerol 3-phosphate  (cytosol)
   Genes: WP_015434382.1

4. CDP-diacylglycerol synthetase (n-C12:0), EC 2.7.7.41
   CTP + H+ + 1,2-didodecanoyl-sn-glycerol 3-phosphate -> CDP-1,2-didodecanoylglycerol + Diphosphate  (cytosol)
   Genes: WP_015435994.1

5. Phosphatidylglycerol synthase (n-C12:0), EC 2.7.8.5
   CDP-1,2-didodecanoylglycerol + Glycerol 3-phosphate -> CMP + H+ + Phosphatidylglycerophosphate (didodecanoyl, n-C12:0)  (cytosol)
   Genes: WP_015436435.1

6. Phosphatidylglycerol phosphate phosphatase (n-C14:0), EC 3.1.3.27
   H2O + Phosphatidylglycerophosphate (didodecanoyl, n-C12:0) -> Phosphatidylglycerol (didodecanoyl, n-C12:0) + Phosphate  (cytosol)
   Genes: WP_015437897.1

7. Phosphatidylserine syntase (n-C12:0), EC 2.7.8.8
   CDP-1,2-didodecanoylglycerol + L-Serine -> CMP + H+ + Phosphatidylserine (didodecanoyl, n-C12:0)  (cytosol)
   Genes: WP_015437062.1

8. Phosphatidylserine decarboxylase (n-C12:0), EC 4.1.1.65
   H+ + Phosphatidylserine (didodecanoyl, n-C12:0) -> CO2 + Phosphatidylethanolamine (didodecanoyl, n-C12:0)  (cytosol)
   Genes: WP_015437061.1

9. Phosphatidate phosphatase (n-C12:0)
   H2O + 1,2-didodecanoyl-sn-glycerol 3-phosphate -> 1,2-Diacyl-sn-glycerol (didodecanoyl, n-C12:0) + Phosphate  (cytosol)

10. Diacylglycerol kinase (n-C12:0)
   1,2-Diacyl-sn-glycerol (didodecanoyl, n-C12:0) + ATP -> ADP + H+ + 1,2-didodecanoyl-sn-glycerol 3-phosphate  (cytosol)
   Genes: WP_015437336.1

11. Acylphosphatase (C12:0)
   Dodecanoly-phosphate (n-C12:0) + H2O -> Dodecanoate (n-C12:0) + 2 H+ + Phosphate  (cytosol)
   Genes: WP_015434922.1

12. 2-acyl-glycerophospho-ethanolamine acyltransferase (n-C12:0)
   2-Acyl-sn-glycero-3-phosphoethanolamine (n-C12:0) + ATP + Dodecanoate (n-C12:0) -> AMP + Phosphatidylethanolamine (didodecanoyl, n-C12:0) + Diphosphate  (cytosol)
   Genes: WP_015433932.1 or WP_015433934.1

13. 2-acyl-glycerophospho-glycerol acyltransferase (n-C12:0)
   2-Acyl-sn-glycero-3-phosphoglycerol (n-C12:0) + ATP + Dodecanoate (n-C12:0) -> AMP + Phosphatidylglycerol (didodecanoyl, n-C12:0) + Diphosphate  (cytosol)
   Genes: WP_015433932.1 or WP_015433934.1

14. Acyl-(acyl carrier protein):phosphate acyltransferase (C14:0)
   H+ + Myristoyl-ACP (n-C14:0ACP) + Phosphate -> Acyl carrier protein + Tetradecanoyl-phosphate (n-C14:0)  (cytosol)
   Genes: WP_015436459.1 or (WP_015436455.1 and WP_015436459.1)

15. Acyl-phosphate:glycerol-3-phosphate acyltransferase (C14:0)
   Glycerol 3-phosphate + Tetradecanoyl-phosphate (n-C14:0) -> 1-tetradecanoyl-sn-glycerol 3-phosphate + H+ + Phosphate  (cytosol)
   Genes: WP_015434898.1

16. 1-tetradecanoyl-sn-glycerol 3-phosphate O-acyltransferase (n-C14:0), EC 2.3.1.51
   1-tetradecanoyl-sn-glycerol 3-phosphate + Myristoyl-ACP (n-C14:0ACP) -> Acyl carrier protein + 1,2-ditetradecanoyl-sn-glycerol 3-phosphate  (cytosol)
   Genes: WP_015434382.1

17. CDP-diacylglycerol synthetase (n-C14:0), EC 2.7.7.41
   CTP + H+ + 1,2-ditetradecanoyl-sn-glycerol 3-phosphate -> CDP-1,2-ditetradecanoylglycerol + Diphosphate  (cytosol)
   Genes: WP_015435994.1

18. Phosphatidylglycerol synthase (n-C14:0)
   CDP-1,2-ditetradecanoylglycerol + Glycerol 3-phosphate -> CMP + H+ + Phosphatidylglycerophosphate (ditetradecanoyl, n-C14:0)  (cytosol)

19. Phosphatidylglycerol phosphate phosphatase (n-C14:0)
   H2O + Phosphatidylglycerophosphate (ditetradecanoyl, n-C14:0) -> Phosphatidylglycerol (ditetradecanoyl, n-C14:0) + Phosphate  (cytosol)
   Genes: WP_015437897.1

20. Phosphatidylserine syntase (n-C14:0)
   CDP-1,2-ditetradecanoylglycerol + L-Serine -> CMP + H+ + Phosphatidylserine (ditetradecanoyl, n-C14:0)  (cytosol)

21. Phosphatidylserine decarboxylase (n-C14:0)
   H+ + Phosphatidylserine (ditetradecanoyl, n-C14:0) -> CO2 + Phosphatidylethanolamine (ditetradecanoyl, n-C14:0)  (cytosol)
   Genes: WP_015437061.1

22. Phosphatidate phosphatase (n-C14:0)
   H2O + 1,2-ditetradecanoyl-sn-glycerol 3-phosphate -> 1,2-Diacyl-sn-glycerol (ditetradecanoyl, n-C14:0) + Phosphate  (cytosol)

23. Diacylglycerol kinase (n-C14:0)
   1,2-Diacyl-sn-glycerol (ditetradecanoyl, n-C14:0) + ATP -> ADP + H+ + 1,2-ditetradecanoyl-sn-glycerol 3-phosphate  (cytosol)
   Genes: WP_015437336.1

24. Acylphosphatase (C14:0)
   H2O + Tetradecanoyl-phosphate (n-C14:0) -> 2 H+ + Phosphate + Tetradecanoate (n-C14:0)  (cytosol)
   Genes: WP_015434922.1

25. 2-acyl-glycerophospho-ethanolamine acyltransferase (n-C14:0)
   2-Acyl-sn-glycero-3-phosphoethanolamine (n-C14:0) + ATP + Tetradecanoate (n-C14:0) -> AMP + Phosphatidylethanolamine (ditetradecanoyl, n-C14:0) + Diphosphate  (cytosol)
   Genes: WP_015433932.1 or WP_015433934.1

26. 2-acyl-glycerophospho-glycerol acyltransferase (n-C14:0)
   2-Acyl-sn-glycero-3-phosphoglycerol (n-C14:0) + ATP + Tetradecanoate (n-C14:0) -> AMP + Phosphatidylglycerol (ditetradecanoyl, n-C14:0) + Diphosphate  (cytosol)
   Genes: WP_015433932.1 or WP_015433934.1

27. Acyl-(acyl carrier protein):phosphate acyltransferase (C14:1)
   H+ + Phosphate + Cis-tetradec-7-enoyl-[acyl-carrier protein] (n-C14:1) -> Acyl carrier protein + Tetradecanoyl-phosphate (n-C14:1)  (cytosol)
   Genes: WP_015436459.1 or (WP_015436455.1 and WP_015436459.1)

28. Acyl-phosphate:glycerol-3-phosphate acyltransferase (C14:1)
   Glycerol 3-phosphate + Tetradecanoyl-phosphate (n-C14:1) -> 1-tetradec-7-enoyl-sn-glycerol 3-phosphate + H+ + Phosphate  (cytosol)
   Genes: WP_015434898.1

29. 1-tetradec-7-enoyl-sn-glycerol 3-phosphate O-acyltransferase (n-C14:1), EC 2.3.1.51
   1-tetradec-7-enoyl-sn-glycerol 3-phosphate + Cis-tetradec-7-enoyl-[acyl-carrier protein] (n-C14:1) -> Acyl carrier protein + 1,2-ditetradec-7-enoyl-sn-glycerol 3-phosphate  (cytosol)
   Genes: WP_015434382.1

30. CDP-diacylglycerol synthetase (n-C14:1), EC 2.7.7.41
   CTP + H+ + 1,2-ditetradec-7-enoyl-sn-glycerol 3-phosphate -> CDP-1,2-ditetradec-7-enoylglycerol + Diphosphate  (cytosol)
   Genes: WP_015435994.1

31. Phosphatidylglycerol synthase (n-C14:1)
   CDP-1,2-ditetradec-7-enoylglycerol + Glycerol 3-phosphate -> CMP + H+ + Phosphatidylglycerophosphate (ditetradec-7-enoyl, n-C14:1)  (cytosol)

32. Phosphatidylglycerol phosphate phosphatase (n-C14:1)
   H2O + Phosphatidylglycerophosphate (ditetradec-7-enoyl, n-C14:1) -> Phosphatidylglycerol (ditetradec-7-enoyl, n-C14:1) + Phosphate  (cytosol)
   Genes: WP_015437897.1

33. Phosphatidylserine syntase (n-C14:1)
   CDP-1,2-ditetradec-7-enoylglycerol + L-Serine -> CMP + H+ + Phosphatidylserine (ditetradec-7-enoyl, n-C14:1)  (cytosol)

34. Phosphatidylserine decarboxylase (n-C14:1)
   H+ + Phosphatidylserine (ditetradec-7-enoyl, n-C14:1) -> CO2 + Phosphatidylethanolamine (ditetradec-7-enoyl, n-C14:1)  (cytosol)
   Genes: WP_015437061.1

35. Phosphatidate phosphatase (n-C14:1)
   H2O + 1,2-ditetradec-7-enoyl-sn-glycerol 3-phosphate -> 1,2-Diacyl-sn-glycerol (ditetradec-7-enoyl, n-C14:1) + Phosphate  (cytosol)

36. Diacylglycerol kinase (n-C14:1)
   1,2-Diacyl-sn-glycerol (ditetradec-7-enoyl, n-C14:1) + ATP -> ADP + H+ + 1,2-ditetradec-7-enoyl-sn-glycerol 3-phosphate  (cytosol)
   Genes: WP_015437336.1

37. Acylphosphatase (C14:1)
   H2O + Tetradecanoyl-phosphate (n-C14:1) -> 2 H+ + Phosphate + Tetradecenoate (n-C14:1)  (cytosol)
   Genes: WP_015434922.1

38. 2-acyl-glycerophospho-ethanolamine acyltransferase (n-C14:1)
   2-Acyl-sn-glycero-3-phosphoethanolamine (n-C14:1) + ATP + Tetradecenoate (n-C14:1) -> AMP + Phosphatidylethanolamine (ditetradec-7-enoyl, n-C14:1) + Diphosphate  (cytosol)
   Genes: WP_015433932.1 or WP_015433934.1

39. 2-acyl-glycerophospho-glycerol acyltransferase (n-C14:1)
   2-Acyl-sn-glycero-3-phosphoglycerol (n-C14:1) + ATP + Tetradecenoate (n-C14:1) -> AMP + Phosphatidylglycerol (ditetradec-7-enoyl, n-C14:1) + Diphosphate  (cytosol)
   Genes: WP_015433932.1 or WP_015433934.1

40. Acyl-(acyl carrier protein):phosphate acyltransferase (C16:0)
   H+ + Palmitoyl-ACP (n-C16:0ACP) + Phosphate -> Acyl carrier protein + Hexadecanoyl-phosphate (n-C16:0)  (cytosol)
   Genes: WP_015436459.1 or (WP_015436455.1 and WP_015436459.1)

41. Acyl-phosphate:glycerol-3-phosphate acyltransferase (C16:0)
   Glycerol 3-phosphate + Hexadecanoyl-phosphate (n-C16:0) -> 1-hexadecanoyl-sn-glycerol 3-phosphate + H+ + Phosphate  (cytosol)
   Genes: WP_015434898.1

42. 1-hexadecanoyl-sn-glycerol 3-phosphate O-acyltransferase (n-C16:0), EC 2.3.1.51
   1-hexadecanoyl-sn-glycerol 3-phosphate + Palmitoyl-ACP (n-C16:0ACP) -> Acyl carrier protein + 1,2-dihexadecanoyl-sn-glycerol 3-phosphate  (cytosol)
   Genes: WP_015434382.1

43. CDP-diacylglycerol synthetase (n-C16:0), EC 2.7.7.41
   CTP + H+ + 1,2-dihexadecanoyl-sn-glycerol 3-phosphate -> CDP-1,2-dihexadecanoylglycerol + Diphosphate  (cytosol)
   Genes: WP_015435994.1

44. Phosphatidylglycerol synthase (n-C16:0), EC 2.7.8.5
   CDP-1,2-dihexadecanoylglycerol + Glycerol 3-phosphate -> CMP + H+ + Phosphatidylglycerophosphate (dihexadecanoyl, n-C16:0)  (cytosol)
   Genes: WP_015436435.1

45. Phosphatidylglycerol phosphate phosphatase (n-C16:0), EC 3.1.3.27
   H2O + Phosphatidylglycerophosphate (dihexadecanoyl, n-C16:0) -> Phosphatidylglycerol (dihexadecanoyl, n-C16:0) + Phosphate  (cytosol)
   Genes: WP_015437897.1

46. Phosphatidylserine syntase (n-C16:0), EC 2.7.8.8
   CDP-1,2-dihexadecanoylglycerol + L-Serine -> CMP + H+ + Phosphatidylserine (dihexadecanoyl, n-C16:0)  (cytosol)
   Genes: WP_015437062.1

47. Phosphatidylserine decarboxylase (n-C16:0), EC 4.1.1.65
   H+ + Phosphatidylserine (dihexadecanoyl, n-C16:0) -> CO2 + Phosphatidylethanolamine (dihexadecanoyl, n-C16:0)  (cytosol)
   Genes: WP_015437061.1

48. Phosphatidate phosphatase (n-C16:0), EC 3.1.3.4
   H2O + 1,2-dihexadecanoyl-sn-glycerol 3-phosphate -> 1,2-Diacyl-sn-glycerol (dihexadecanoyl, n-C16:0) + Phosphate  (cytosol)

49. Diacylglycerol kinase (n-C16:0), EC 2.7.1.107
   1,2-Diacyl-sn-glycerol (dihexadecanoyl, n-C16:0) + ATP -> ADP + H+ + 1,2-dihexadecanoyl-sn-glycerol 3-phosphate  (cytosol)
   Genes: WP_015437336.1

50. Acylphosphatase (C16:0)
   H2O + Hexadecanoyl-phosphate (n-C16:0) -> 2 H+ + Hexadecanoate (n-C16:0) + Phosphate  (cytosol)
   Genes: WP_015434922.1

51. 2-acyl-glycerophospho-ethanolamine acyltransferase (n-C16:0), EC 2.3.1.40
   2-Acyl-sn-glycero-3-phosphoethanolamine (n-C16:0) + ATP + Hexadecanoate (n-C16:0) -> AMP + Phosphatidylethanolamine (dihexadecanoyl, n-C16:0) + Diphosphate  (cytosol)
   Genes: WP_015433932.1 or WP_015433934.1

52. 2-acyl-glycerophospho-glycerol acyltransferase (n-C16:0)
   2-Acyl-sn-glycero-3-phosphoglycerol (n-C16:0) + ATP + Hexadecanoate (n-C16:0) -> AMP + Phosphatidylglycerol (dihexadecanoyl, n-C16:0) + Diphosphate  (cytosol)
   Genes: WP_015433932.1 or WP_015433934.1

53. Acyl-(acyl carrier protein):phosphate acyltransferase (C16:1)
   H+ + Cis-hexadec-9-enoyl-[acyl-carrier protein] (n-C16:1) + Phosphate -> Acyl carrier protein + Hexadecanoyl-phosphate (n-C16:1)  (cytosol)
   Genes: WP_015436459.1 or (WP_015436455.1 and WP_015436459.1)

54. Acyl-phosphate:glycerol-3-phosphate acyltransferase (C16:1)
   Glycerol 3-phosphate + Hexadecanoyl-phosphate (n-C16:1) -> 1-hexadec-9-enoyl-sn-glycerol 3-phosphate + H+ + Phosphate  (cytosol)
   Genes: WP_015434898.1

55. 1-hexadec-7-enoyl-sn-glycerol 3-phosphate O-acyltransferase (n-C16:1), EC 2.3.1.51
   1-hexadec-9-enoyl-sn-glycerol 3-phosphate + Cis-hexadec-9-enoyl-[acyl-carrier protein] (n-C16:1) -> Acyl carrier protein + 1,2-dihexadec-9-enoyl-sn-glycerol 3-phosphate  (cytosol)
   Genes: WP_015434382.1

56. CDP-diacylglycerol synthetase (n-C16:1), EC 2.7.7.41
   CTP + H+ + 1,2-dihexadec-9-enoyl-sn-glycerol 3-phosphate -> CDP-1,2-dihexadec-9-enoylglycerol + Diphosphate  (cytosol)
   Genes: WP_015435994.1

57. Phosphatidylglycerol synthase (n-C16:1), EC 2.7.8.5
   CDP-1,2-dihexadec-9-enoylglycerol + Glycerol 3-phosphate -> CMP + H+ + Phosphatidylglycerophosphate (dihexadec-9-enoyl, n-C16:1)  (cytosol)
   Genes: WP_015436435.1

58. Phosphatidylglycerol phosphate phosphatase (n-C16:1), EC 3.1.3.27
   H2O + Phosphatidylglycerophosphate (dihexadec-9-enoyl, n-C16:1) -> Phosphatidylglycerol (dihexadec-9-enoyl, n-C16:1) + Phosphate  (cytosol)
   Genes: WP_015437897.1

59. Phosphatidylserine syntase (n-C16:1), EC 2.7.8.8
   CDP-1,2-dihexadec-9-enoylglycerol + L-Serine -> CMP + H+ + Phosphatidylserine (dihexadec-9-enoyl, n-C16:1)  (cytosol)
   Genes: WP_015437062.1

60. Phosphatidylserine decarboxylase (n-C16:1), EC 4.1.1.65
   H+ + Phosphatidylserine (dihexadec-9-enoyl, n-C16:1) -> CO2 + Phosphatidylethanolamine (dihexadec-9enoyl, n-C16:1)  (cytosol)
   Genes: WP_015437061.1

61. Acylphosphatase (C16:1)
   H2O + Hexadecanoyl-phosphate (n-C16:1) -> 2 H+ + Hexadecenoate (n-C16:1) + Phosphate  (cytosol)
   Genes: WP_015434922.1

62. 2-acyl-glycerophospho-ethanolamine acyltransferase (n-C16:1)
   2-Acyl-sn-glycero-3-phosphoethanolamine (n-C16:1) + ATP + Hexadecenoate (n-C16:1) -> AMP + Phosphatidylethanolamine (dihexadec-9enoyl, n-C16:1) + Diphosphate  (cytosol)
   Genes: WP_015433932.1 or WP_015433934.1

63. 2-acyl-glycerophospho-glycerol acyltransferase (n-C16:1)
   2-Acyl-sn-glycero-3-phosphoglycerol (n-C16:1) + ATP + Hexadecenoate (n-C16:1) -> AMP + Phosphatidylglycerol (dihexadec-9-enoyl, n-C16:1) + Diphosphate  (cytosol)
   Genes: WP_015433932.1 or WP_015433934.1

64. Acyl-(acyl carrier protein):phosphate acyltransferase (C18:0)
   H+ + Octadecanoyl-ACP (n-C18:0ACP) + Phosphate -> Acyl carrier protein + Octadecanoyl-phosphate (n-C18:0)  (cytosol)
   Genes: WP_015436459.1 or (WP_015436455.1 and WP_015436459.1)

65. Acyl-phosphate:glycerol-3-phosphate acyltransferase (C18:0)
   Glycerol 3-phosphate + Octadecanoyl-phosphate (n-C18:0) -> 1-octadecanoyl-sn-glycerol 3-phosphate + H+ + Phosphate  (cytosol)
   Genes: WP_015434898.1

66. 1-octadecanoyl-sn-glycerol 3-phosphate O-acyltransferase (n-C18:0), EC 2.3.1.51
   1-octadecanoyl-sn-glycerol 3-phosphate + Octadecanoyl-ACP (n-C18:0ACP) -> Acyl carrier protein + 1,2-dioctadecanoyl-sn-glycerol 3-phosphate  (cytosol)
   Genes: WP_015434382.1

67. CDP-diacylglycerol synthetase (n-C18:0), EC 2.7.7.41
   CTP + H+ + 1,2-dioctadecanoyl-sn-glycerol 3-phosphate -> CDP-1,2-dioctadecanoylglycerol + Diphosphate  (cytosol)
   Genes: WP_015435994.1

68. Phosphatidylglycerol synthase (n-C18:0), EC 2.7.8.5
   CDP-1,2-dioctadecanoylglycerol + Glycerol 3-phosphate -> CMP + H+ + Phosphatidylglycerophosphate (dioctadecanoyl, n-C18:0)  (cytosol)
   Genes: WP_015436435.1

69. Phosphatidylglycerol phosphate phosphatase (n-C18:0), EC 3.1.3.27
   H2O + Phosphatidylglycerophosphate (dioctadecanoyl, n-C18:0) -> Phosphatidylglycerol (dioctadecanoyl, n-C18:0) + Phosphate  (cytosol)
   Genes: WP_015437897.1

70. Phosphatidylserine syntase (n-C18:0), EC 2.7.8.8
   CDP-1,2-dioctadecanoylglycerol + L-Serine -> CMP + H+ + Phosphatidylserine (dioctadecanoyl, n-C18:0)  (cytosol)
   Genes: WP_015437062.1

71. Phosphatidylserine decarboxylase (n-C18:0), EC 4.1.1.65
   H+ + Phosphatidylserine (dioctadecanoyl, n-C18:0) -> CO2 + Phosphatidylethanolamine (dioctadecanoyl, n-C18:0)  (cytosol)
   Genes: WP_015437061.1

72. Phosphatidate phosphatase (n-C18:0)
   H2O + 1,2-dioctadecanoyl-sn-glycerol 3-phosphate -> 1,2-Diacyl-sn-glycerol (dioctadecanoyl, n-C18:0) + Phosphate  (cytosol)

73. Diacylglycerol kinase (n-C18:0)
   1,2-Diacyl-sn-glycerol (dioctadecanoyl, n-C18:0) + ATP -> ADP + H+ + 1,2-dioctadecanoyl-sn-glycerol 3-phosphate  (cytosol)
   Genes: WP_015437336.1

74. Acylphosphatase (C18:0)
   H2O + Octadecanoyl-phosphate (n-C18:0) -> 2 H+ + Octadecanoate (n-C18:0) + Phosphate  (cytosol)
   Genes: WP_015434922.1

75. 2-acyl-glycerophospho-ethanolamine acyltransferase (n-C18:0), EC 2.3.1.40
   2-Acyl-sn-glycero-3-phosphoethanolamine (n-C18:0) + ATP + Octadecanoate (n-C18:0) -> AMP + Phosphatidylethanolamine (dioctadecanoyl, n-C18:0) + Diphosphate  (cytosol)
   Genes: WP_015433932.1 or WP_015433934.1

76. 2-acyl-glycerophospho-glycerol acyltransferase (n-C18:0)
   2-Acyl-sn-glycero-3-phosphoglycerol (n-C18:0) + ATP + Octadecanoate (n-C18:0) -> AMP + Phosphatidylglycerol (dioctadecanoyl, n-C18:0) + Diphosphate  (cytosol)
   Genes: WP_015433932.1 or WP_015433934.1

77. Acyl-(acyl carrier protein):phosphate acyltransferase (C18:1)
   H+ + Cis-octadec-11-enoyl-[acyl-carrier protein] (n-C18:1) + Phosphate -> Acyl carrier protein + Octadecanoyl-phosphate (n-C18:1)  (cytosol)
   Genes: WP_015436459.1 or (WP_015436455.1 and WP_015436459.1)

78. Acyl-phosphate:glycerol-3-phosphate acyltransferase (C18:1)
   Glycerol 3-phosphate + Octadecanoyl-phosphate (n-C18:1) -> 1-octadec-11-enoyl-sn-glycerol 3-phosphate + H+ + Phosphate  (cytosol)
   Genes: WP_015434898.1

79. 1-octadec-7-enoyl-sn-glycerol 3-phosphate O-acyltransferase (n-C18:1), EC 2.3.1.51
   1-octadec-11-enoyl-sn-glycerol 3-phosphate + Cis-octadec-11-enoyl-[acyl-carrier protein] (n-C18:1) -> Acyl carrier protein + 1,2-dioctadec-11-enoyl-sn-glycerol 3-phosphate  (cytosol)
   Genes: WP_015434382.1

80. CDP-diacylglycerol synthetase (n-C18:1), EC 2.7.7.41
   CTP + H+ + 1,2-dioctadec-11-enoyl-sn-glycerol 3-phosphate -> CDP-1,2-dioctadec-11-enoylglycerol + Diphosphate  (cytosol)
   Genes: WP_015435994.1

81. Phosphatidylglycerol synthase (n-C18:1), EC 2.7.8.5
   CDP-1,2-dioctadec-11-enoylglycerol + Glycerol 3-phosphate -> CMP + H+ + Phosphatidylglycerophosphate (dioctadec-11-enoyl, n-C18:1)  (cytosol)
   Genes: WP_015436435.1

82. Phosphatidylglycerol phosphate phosphatase (n-C18:1), EC 3.1.3.27
   H2O + Phosphatidylglycerophosphate (dioctadec-11-enoyl, n-C18:1) -> Phosphatidylglycerol (dioctadec-11-enoyl, n-C18:1) + Phosphate  (cytosol)
   Genes: WP_015437897.1

83. Phosphatidylserine syntase (n-C18:1), EC 2.7.8.8
   CDP-1,2-dioctadec-11-enoylglycerol + L-Serine -> CMP + H+ + Phosphatidylserine (dioctadec-11-enoyl, n-C18:1)  (cytosol)
   Genes: WP_015437062.1

84. Phosphatidylserine decarboxylase (n-C18:1), EC 4.1.1.65
   H+ + Phosphatidylserine (dioctadec-11-enoyl, n-C18:1) -> CO2 + Phosphatidylethanolamine (dioctadec-11-enoyl, n-C18:1)  (cytosol)
   Genes: WP_015437061.1

85. Acylphosphatase (C18:1)
   H2O + Octadecanoyl-phosphate (n-C18:1) -> 2 H+ + Octadecenoate (n-C18:1) + Phosphate  (cytosol)
   Genes: WP_015434922.1

86. 2-acyl-glycerophospho-ethanolamine acyltransferase (n-C18:1)
   2-Acyl-sn-glycero-3-phosphoethanolamine (n-C18:1) + ATP + Octadecenoate (n-C18:1) -> AMP + Phosphatidylethanolamine (dioctadec-11-enoyl, n-C18:1) + Diphosphate  (cytosol)
   Genes: WP_015433932.1 or WP_015433934.1

87. 2-acyl-glycerophospho-glycerol acyltransferase (n-C18:1)
   2-Acyl-sn-glycero-3-phosphoglycerol (n-C18:1) + ATP + Octadecenoate (n-C18:1) -> AMP + Phosphatidylglycerol (dioctadec-11-enoyl, n-C18:1) + Diphosphate  (cytosol)
   Genes: WP_015433932.1 or WP_015433934.1